Cysteine and methionine metabolism in an organism or community that the file does not name
Subsystem of TBepi2754_SEED_model (joshamilton/Hamilton_acI_2017), a genome-scale metabolic model of an organism or community that the file does not name. It holds 12 reactions and 13 genes.
The model file names no subsystems; reactions are grouped by the subsystem or pathway that their identifiers have in BiGG, VMH, KEGG or MetaCyc, so a group may be only a fragment of its pathway.

1. O3-Acetyl-L-serine acetate-lyase (adding hydrogen sulfide) (rxn00649_c0), EC 2.5.1.47
   H2S + O-Acetyl-L-serine → H+ + L-Cysteine + Acetate  (cytosol_0)
   Genes: TBepi2754_CDS_2631 or TBepi2754_CDS_2198

2. O-Acetyl-L-homoserine succinate-lyase (adding cysteine) (rxn02302_c0), EC 4.2.99.9
   O-Acetyl-L-homoserine + L-Cysteine ⇌ Cystathionine + Acetate  (cytosol_0)
   Genes: TBepi2754_CDS_2077

3. 5'-Methylthioadenosine:orthophosphate (rxn01022_c0), EC 2.4.2.28
   H+ + 5-Methylthioadenosine + Phosphate ⇌ Adenine + methylthioribose-1-phosphate  (cytosol_0)
   Genes: TBepi2754_CDS_2246

4. Acetyl-CoA:L-homoserine O-acetyltransferase (rxn01303_c0), EC 2.3.1.31
   L-Homoserine + Acetyl-CoA → O-Acetyl-L-homoserine + CoA  (cytosol_0)
   Genes: TBepi2754_CDS_2105

5. O-Acetyl-L-homoserine acetate-lyase (adding methanethiol) (rxn06078_c0), EC 2.5.1.49
   O-Acetyl-L-homoserine + H2S2O3 + trdrd → trdox + Homocysteine + Sulfite + Acetate  (cytosol_0)
   Genes: TBepi2754_CDS_2106 or TBepi2754_CDS_2642

6. 5-Methyltetrahydrofolate:L-homocysteine S-methyltransferase (rxn00693_c0), EC 2.1.1.14
   5-Methyltetrahydrofolate + Homocysteine ⇌ L-Methionine + Tetrahydrofolate  (cytosol_0)
   Genes: TBepi2754_CDS_2732 or TBepi2754_CDS_1872 or TBepi2754_CDS_1875

7. ATP:L-methione S-adenosyltransferase (rxn00126_c0), EC 2.5.1.6
   L-Methionine + ATP + H2O → Phosphate + S-Adenosyl-L-methionine + PPi  (cytosol_0)
   Genes: TBepi2754_CDS_1498

8. L-methionine:oxidized-thioredoxin S-oxidoreductase (rxn06077_c0), EC 1.8.4.13
   trdox + L-Methionine + H2O ⇌ L-Methionine S-oxide + trdrd  (cytosol_0)
   Genes: TBepi2754_CDS_2080

9. S-Adenosyl-L-homocysteine hydrolase (rxn00141_c0), EC 3.3.1.1
   H2O + S-Adenosyl-homocysteine ⇌ Adenosine + Homocysteine  (cytosol_0)
   Genes: TBepi2754_CDS_1577

10. O-Acetyl-L-homoserine acetate-lyase (adding methanethiol) (rxn00952_c0), EC 4.2.99.10
   O-Acetyl-L-homoserine + H2S → H+ + Homocysteine + Acetate  (cytosol_0)
   Genes: TBepi2754_CDS_2106 or TBepi2754_CDS_2642

11. O-Succinyl-L-homoserine succinate-lyase (adding cysteine) (rxn00740_c0), EC 2.5.1.48
   H2O + O-Succinyl-L-homoserine → H+ + Succinate + NH3 + 2-Oxobutyrate  (cytosol_0)
   Genes: TBepi2754_CDS_2077

12. O-Succinyl-L-homoserine succinate-lyase (adding cysteine) (rxn05957_c0), EC 2.5.1.48
   H2S + O-Succinyl-L-homoserine → H+ + Succinate + Homocysteine  (cytosol_0)
   Genes: TBepi2754_CDS_2106 or TBepi2754_CDS_2642